One subsystem of AGORA 1.03 Hafnia alvei ATCC 51873, a genome-scale metabolic model of Hafnia alvei ATCC 51873: 36 reactions and 44 genes.

- ATP + Cobinamide + H+ <=> Adenosyl cobinamide + triphosphate(5-) in the cytosol. Cobinamide adenyltransferase (EC 2.5.1.17), encoded by ((g.23113.CDS.84)) or ((g.23113.CDS.3212)).
- Adenosyl cobinamide + ATP => Adenosyl cobinamide phosphate + ADP + H+ in the cytosol. Adenosyl cobinamide kinase (EC 2.7.1.156), encoded by ((g.23113.CDS.2304)) or ((g.23113.CDS.3900)).
- Adenosyl cobinamide phosphate + GTP + H+ => Adenosine-GDP-cobinamide + Diphosphate in the cytosol. Adenosyl cobinamide phosphate guanyltransferase (EC 2.7.7.62), encoded by 1002364.3.peg.2039.
- Adenosine-GDP-cobinamide + N1-(alpha-D-ribosyl)-5,6-dimethylbenzimidazole => Adenosylcobalamin + GMP + H+ in the cytosol. Adenosylcobalamin 5-phosphate synthase (EC 2.7.8.26), encoded by 1002364.3.peg.3238.
- Adenosyl cobinamide + GTP => Adenosyl cobinamide phosphate + GDP + H+ in the cytosol. Adenosyl cobinamide kinase (GTP), encoded by ((g.23113.CDS.2304)) or ((g.23113.CDS.3900)).
- 2 Cob(I)alamin + H+ + NAD+ <=> 2 Cob(II)alamin + NADH in the cytosol. NADH cobIIalamin oxidoreductase, encoded by g.23113.CDS.834.
- 2 S-Adenosyl-L-methionine + Coproporphyrinogen III => 2 CO2 + 2 5-Deoxyadenosine + 2 L-methionine + Protoporphyrinogen IX in the cytosol. Oxygen Independent coproporphyrinogen-III oxidase (EC 1.3.98.3, 1.3.99.22), encoded by g.23113.CDS.669.
- 3 Fumarate + Protoporphyrinogen IX => Protoporphyrin + 3 Succinate in the cytosol. protoporphyrinogen oxidase (anaerobic) (EC 1.3.3.4), encoded by g.23113.CDS.331.
- S-Adenosyl-L-methionine + Precorrin 3B => S-Adenosyl-L-homocysteine + 3 H+ + Precorrin 4 in the cytosol. precorrin-3B C17-methyltransferase (EC 2.1.1.131), encoded by g.23113.CDS.2510.
- S-Adenosyl-L-methionine + Precorrin 1 <=> S-Adenosyl-L-homocysteine + dihydrosirohydrochlorin in the cytosol. S adenosyl L methionine precorrin 1 C methyltransferase, encoded by g.23113.CDS.1530 or g.23113.CDS.701.
- S-Adenosyl-L-methionine + Uroporphyrinogen III <=> S-Adenosyl-L-homocysteine + H+ + Precorrin 1 in the cytosol. S adenosyl L methionine uroporphyrinogen III C methyltransferase, encoded by g.23113.CDS.1530 or g.23113.CDS.701.
- S-Adenosyl-L-methionine + dihydrosirohydrochlorin => S-Adenosyl-L-homocysteine + H+ + Precorrin 3 A in the cytosol. precorrin-2 C20-methyltransferase (EC 2.1.1.130), encoded by g.23113.CDS.2582.
- Co2+ + dihydrosirohydrochlorin => cobalt-precorrin 2 + 3 H+ in the cytosol. sirohydrochlorin cobaltochelatase (EC 4.99.1.3), encoded by 1002364.3.peg.1173 or 1002364.3.peg.2046.
- S-Adenosyl-L-methionine + cobalt-precorrin 2 => S-Adenosyl-L-homocysteine + cobalt-precorrin 3 + H+ in the cytosol. precorrin-2 C20-methyltransferase (EC 2.1.1.151), encoded by 1002364.3.peg.2045.
- S-Adenosyl-L-methionine + cobalt-precorrin 3 => S-Adenosyl-L-homocysteine + cobalt-precorrin 4 in the cytosol. precorrin-3B C17-methyltransferase (EC 2.1.1.131), encoded by 1002364.3.peg.2048 or 1002364.3.peg.2049 or 1002364.3.peg.705.
- S-Adenosyl-L-methionine + cobalt-precorrin 4 => S-Adenosyl-L-homocysteine + cobalt-precorrin 5 + H+ in the cytosol. precorrin-4 C11-methyltransferase (EC 2.1.1.133), encoded by 1002364.3.peg.2050 or 1002364.3.peg.706.
- cobalt-precorrin 5 + H2O => acetaldehyde + Cobalt-precorrin-5b + H+ in the cytosol. Precorrin-5 C1-methyltransferase, step 1, encoded by g.23113.CDS.269 or g.23113.CDS.2727.
- S-Adenosyl-L-methionine + Cobalt-precorrin-5b => S-Adenosyl-L-homocysteine + cobalt-precorrin 6 in the cytosol. Precorrin-5 C1-methyltransferase, step 2, encoded by g.23113.CDS.2789.
- cobalt-precorrin 6 + H+ + NADPH => cobalt-dihydro-precorrin 6 + NADP+ in the cytosol. precorrin-6A reductase (EC 1.3.1.54), encoded by 1002364.3.peg.2047.
- 2 S-Adenosyl-L-methionine + cobalt-dihydro-precorrin 6 => 2 S-Adenosyl-L-homocysteine + CO2 + cobalt-precorrin 8 + H+ in the cytosol. precorrin-6Y C5,15-methyltransferase (decarboxylating) (EC 2.1.1.132), encoded by 1002364.3.peg.2051.
- cobalt-precorrin 8 <=> Cobyrinate in the cytosol. precorrin-8X methylmutase (EC 5.4.99.60), encoded by 1002364.3.peg.2054.
- 2 ATP + Cobyrinate + 2 L-glutamine + H2O => 2 ADP + Cob(II)yrinate a,c diamide + 2 L-glutamate(1-) + H+ + Diphosphate in the cytosol. Cob(II)yrinate a,c-diamide synthase (glutamine-hydrolysing), encoded by 1002364.3.peg.2056.
- 2 Cob(II)yrinate a,c diamide + NADH => 2 Cob(I)yrinate a,c diamide + H+ + NAD+ in the cytosol. cob(II)yrinic acid a,c-diamide reductase, encoded by 1002364.3.peg.3240 or 1002364.3.peg.721.
- ATP + Cob(I)yrinate a,c diamide + H+ => Adenosyl cobyrinate diamide + triphosphate(5-) in the cytosol. cob(I)yrinic acid a,c-diamide adenosyltransferase (EC 2.5.1.17), encoded by 1002364.3.peg.3240 or 1002364.3.peg.721.
- Adenosyl cobyrinate diamide + 4 ATP + 4 L-glutamine + 4 H2O => adenosyl-cobyric acid + 4 ADP + 4 L-glutamate(1-) + 4 H+ + 4 phosphate in the cytosol. adenosylcobyric acid synthase (glutamine-hydrolysing) (EC 6.3.5.10), encoded by 1002364.3.peg.2040.
- adenosyl-cobyric acid + 1-Aminopropan-2-ol + ATP => Adenosyl cobinamide + ADP + H+ + phosphate in the cytosol. adenosylcobinamide-phosphate synthase (EC 6.3.1.10), encoded by g.23113.CDS.2558.
- adenosyl-cobyric acid + D-1-Aminopropan-2-ol O-phosphate + ATP => Adenosyl cobinamide phosphate + ADP + H+ + phosphate in the cytosol. adenosylcobinamide-phosphate synthase (EC 6.3.1.10), encoded by 1002364.3.peg.2055.
- S-Adenosyl-L-methionine + Precorrin 4 => S-Adenosyl-L-homocysteine + H+ + Precorrin 5 in the cytosol. precorrin-4 C11-methyltransferase (EC 2.1.1.133), encoded by g.23113.CDS.588 or g.23113.CDS.2002.
- H+ + NADPH + Precorrin 6A => NADP+ + Precorrin 6B in the cytosol. precorrin-6A reductase (EC 1.3.1.54), encoded by g.23113.CDS.2298.
- 2 S-Adenosyl-L-methionine + Precorrin 6B => 2 S-Adenosyl-L-homocysteine + CO2 + 2 H+ + Precorrin 8 in the cytosol. precorrin-6Y C5,15-methyltransferase (decarboxylating) (EC 2.1.1.132), encoded by ((g.23113.CDS.2093)) or ((g.23113.CDS.2900)).
- H+ + Precorrin 8 => Hydrogenobyrinate in the cytosol. precorrin-8X methylmutase (EC 5.4.99.61), encoded by ((g.23113.CDS.2645)) or ((g.23113.CDS.4084)).
- 2 ATP + 2 L-glutamine + H2O + Hydrogenobyrinate => 2 ADP + 2 L-glutamate(1-) + H+ + Hydrogenobyrinate a,c diamide + Diphosphate in the cytosol. Hydrogenobyrinate  <=> Hydrogenobyrinate a,c diamide, encoded by g.23113.CDS.2012.
- N1-(5-Phospho-alpha-D-ribosyl)-5,6-dimethylbenzimidazole + H2O => phosphate + N1-(alpha-D-ribosyl)-5,6-dimethylbenzimidazole in the cytosol. alpha-ribazole 5-phosphate phosphatase (EC 3.1.3.73), encoded by g.23113.CDS.3307.
- Co2+ + sirohydrochlorin => cobalt-precorrin 2 + H+ in the cytosol. sirohydrochlorin cobaltochelatase, irreversible, encoded by g.23113.CDS.2174.
- Fe2+ + sirohydrochlorin => 3 H+ + Siroheme in the cytosol. sirohydrochlorin ferrochelatase (EC 4.99.1.4), encoded by g.23113.CDS.1530.
- H+ + L-Threonine O-3-phosphate => D-1-Aminopropan-2-ol O-phosphate + CO2 in the cytosol. threonine-phosphate decarboxylase, encoded by g.23113.CDS.2234.

Subsystem: Vitamin B12 metabolism